AGORA2 Streptococcus agalactiae GB00092: Thiamine metabolism
Organism: Streptococcus agalactiae GB00092
10 reactions and 18 genes.

1. tRNA uracil 4-sulfurtransferase
   Adenylyl-[ThiS protein] + S-sulfanylcysteine-[IscS protein] + NADPH ⇌ AMP + HS-[IscS protein] + NADP+ + Thiocarboxy-[ThiS protein]  (cytosol)
   Genes: 1154900.3.932_21.peg

2. thiazole phosphate synthesis
   ATP + L-cysteine + 1-deoxy-D-xylulose 5-phosphate + L-tyrosine → 4-Hydroxy-benzyl alcohol + 4-Methyl-5-(2-phosphoethyl)-thiazole + L-alanine + AMP + CO2 + H2O + H+ + Diphosphate  (cytosol)
   Genes: unknown genes and (SAG0309_RS121895 or WP_000638895.1 or WP_000173341.1 or WP_000863499.1 or WP_000639600.1)
   MetaNetX MNXR69971

3. thiamine-phosphate diphosphorylase, EC 2.5.1.3
   2-Methyl-4-amino-5-hydroxymethylpyrimidine diphosphate + 4-Methyl-5-(2-phosphoethyl)-thiazole + H+ → Diphosphate + Thiamin monophosphate  (cytosol)
   Genes: SAG0309_RS116950
   MetaNetX MNXR55960

4. thiamine-phosphate kinase, EC 2.7.4.16
   ATP + Thiamin monophosphate → ADP + Thiamine diphosphate  (cytosol)
   Genes: WP_000241525.1 or SAG0309_RS117855

5. Thiamine-phosphate diphosphorylase
   2-Methyl-4-amino-5-hydroxymethylpyrimidine diphosphate + 4-Methyl-5-[2-(phosphonooxy)ethyl]-1,3-thiazole-2-carboxylate + 2 H+ ⇌ CO2 + Diphosphate + Thiamin monophosphate  (cytosol)
   Genes: 1154900.3.1065_5.peg

6. Thiamin Pyrophosphokinase (Ec 2.7.6.2)
   ATP + Thiamin → AMP + H+ + Thiamine diphosphate  (cytosol)
   Genes: SAG0309_RS120540
   KEGG R00619; MetaNetX MNXR104886

7. thiaminase, EC 3.5.99.2
   H2O + Thiamin → 4-Amino-5-hydroxymethyl-2-methylpyrimidine + 4-Methyl-5-(2-hydroxyethyl)-thiazole + H+  (cytosol)
   Genes: SAG0309_RS0111390 or (SAG0309_RS117145 or WP_001263956.1)
   MetaNetX MNXR5106

8. hydroxymethylpyrimidine kinase (ATP), EC 2.7.1.49
   4-Amino-5-hydroxymethyl-2-methylpyrimidine + ATP → 4-Amino-2-methyl-5-phosphomethylpyrimidine + ADP + H+  (cytosol)
   Genes: SAG0309_RS116960
   MetaNetX MNXR2985

9. phosphomethylpyrimidine kinase, EC 2.7.4.7
   4-Amino-2-methyl-5-phosphomethylpyrimidine + ATP → 2-Methyl-4-amino-5-hydroxymethylpyrimidine diphosphate + ADP  (cytosol)
   Genes: 1154900.3.1063_18.peg
   MetaNetX MNXR69768

10. hydroxyethylthiazole kinase, EC 2.7.1.50
   4-Methyl-5-(2-hydroxyethyl)-thiazole + ATP → 4-Methyl-5-(2-phosphoethyl)-thiazole + ADP + H+  (cytosol)
   Genes: WP_000280417.1 or SAG0309_RS116955
   MetaNetX MNXR2946